One subsystem of Model Exported from COBRA Toolbox (emilpaulitz/PCM), a genome-scale metabolic model of an organism or community that the file does not name: 3 reactions and 3 genes.

1. 3,6-dichloro-cis-1,2-dihydroxycyclohexa-3,5-diene:NAD+ oxidoreductase, EC 1.3.1.119
   Nicotinamide adenine dinucleotide + 3,6-Dichloro-cis-1,2-dihydroxycyclohexa-3,5-diene → Nicotinamide adenine dinucleotide - reduced + H+, proton + 3,6-Dichlorocatechol  (chloroplast)
   Genes: lcl_NC_053047.1_prot_XP_013451165.1_652
   Note: Evidence and GPR from Uniprot or BRENDA

2. 2,4-dichlorophenol,NADPH:oxygen oxidoreductase(6-hydroxylating), EC 1.14.13.20
   Nicotinamide adenine dinucleotide phosphate - reduced + O2, oxygen + H+, proton + 2,4-Dichlorophenol → H2O, water + Nicotinamide adenine dinucleotide phosphate + 3,5-Dichlorocatechol  (chloroplast)
   Genes: Potri.008G178400
   Note: Evidence and GPR from Uniprot or BRENDA

3. 4-carboxymethylenebut-2-en-4-olide lactonohydrolase, EC 3.1.1.45
   H2O, water + trans-4-Carboxymethylenebut-2-en-4-olide → 2-Maleylacetate  (chloroplast)
   Genes: Potri.008G201400
   Note: Evidence and GPR from Uniprot or BRENDA

Genes: lcl_NC_053047.1_prot_XP_013451165.1_652, Potri.008G178400, Potri.008G201400

Subsystem: Chlorocyclohexane and chlorobenzene degradation